# Cardiolipin Biosynthesis CL(12:0/a-13:0/a-17:0/i-18:0) (PW193592)

Organism: Homo sapiens
Category: Metabolic

## Reactions among these elements
1. Dihydroxyacetone phosphate + NADH => Glycerol 3-phosphate + NAD; catalysed by Glycerol-3-phosphate dehydrogenase [NAD(+)], cytoplasmic (GPD1)
2. Lauroyl-CoA + Glycerol 3-phosphate => Coenzyme A + LysoPA(12:0/0:0); catalysed by Glycerol-3-phosphate acyltransferase (GPAM), glycerol-3-phosphate acyltransferase

## Proteins
Glycerol-3-phosphate dehydrogenase [NAD(+)], cytoplasmic (GPD1, P21695); 1-Acyl-sn-glycerol-3-phosphate acyltransferase epsilon (AGPAT5, Q9NUQ2); Phosphatidate cytidylyltransferase 2 (CDS2, O95674); CDP-diacylglycerol--glycerol-3-phosphate 3-phosphatidyltransferase, mitochondrial (PGS1, Q32NB8); Phosphatidylglycerophosphatase and protein-tyrosine phosphatase 1 (PTPMT1, Q8WUK0); Cardiolipin synthase (CRLS1, Q9UJA2); Glycerol-3-phosphate acyltransferase

## Genes in the diagram
GPAM

## Metabolites
Anteisotridecanoyl-CoA; CDP-DG(a-17:0/i-18:0); Coenzyme A; Cytidine monophosphate; Cytidine triphosphate; Dihydroxyacetone phosphate; Glycerol 3-phosphate; Hydrogen Ion; Lauroyl-CoA; LysoPA(12:0/0:0); NAD; NADH; PG(16:0/16:0); Phosphate; Pyrophosphate; Water

## Description
Cardiolipin (CL) is an important component of the inner mitochondrial membrane where it constitutes about 20% of the total lipid composition. It is essential for the optimal function of numerous enzymes that are involved in mitochondrial energy metabolism (Wikipedia). Cardiolipin biosynthesis occurs mainly in the mitochondria, but there also exists an alternative synthesis route for CDP-diacylglycerol that takes place in the endoplasmic reticulum. This second route may supplement this pathway. All membrane-localized enzymes are coloured dark green in the image. First, dihydroxyacetone phosphate (or glycerone phosphate) from glycolysis is used by the cytosolic enzyme glycerol-3-phosphate dehydrogenase [NAD(+)] to synthesize sn-glycerol 3-phosphate. Second, the mitochondrial outer membrane enzyme glycerol-3-phosphate acyltransferase esterifies an acyl-group to the sn-1 position of sn-glycerol 3-phosphate to form 1-acyl-sn-glycerol 3-phosphate (lysophosphatidic acid or LPA). Third, the enzyme 1-acyl-sn-glycerol-3-phosphate acyltransferase converts LPA into phosphatidic acid (PA or 1,2-diacyl-sn-glycerol 3-phosphate) by esterifying an acyl-group to the sn-2 position of the glycerol backbone. PA is then transferred to the inner mitochondrial membrane to continue cardiolipin synthesis. Fourth, magnesium-dependent phosphatidate cytidylyltransferase catalyzes the conversion of PA into CDP-diacylglycerol. Fifth, CDP-diacylglycerol--glycerol-3-phosphate 3-phosphatidyltransferase synthesizes phosphatidylglycerophosphate (PGP). Sixth, phosphatidylglycerophosphatase and protein-tyrosine phosphatase dephosphorylates PGP to form phosphatidylglycerol (PG). Last, cardiolipin synthase catalyzes the synthesis of cardiolipin by transferring a phosphatidyl group from a second CDP-diacylglycerol to PG. It requires a divalent metal cation cofactor.

## References
PMID 16678169, PMID 21173190, PMID 22409430, PMID 18238778, PMID 16460752